One subsystem of iCbu641_GSM_model_Clostridium_sp_IBUN_13A (danielpgp1012/Systems-Biology), a genome-scale metabolic model of an organism or community that the file does not name: 3 reactions and 3 genes.
The model file names no subsystems; reactions are grouped by the subsystem or pathway that their identifiers have in BiGG, VMH, KEGG or MetaCyc, so a group may be only a fragment of its pathway.

1. L-Aspartate 1-carboxy-lyase
   H+ + L-Aspartate => CO2 + beta-Alanine  (cytoplasm)
   Genes: CBU2424

2. 3-Aminopropanoate:2-oxoglutarate aminotransferase
   2-Oxoglutarate + beta-Alanine <=> L-Glutamate + 3-Oxopropanoate  (cytoplasm)
   Genes: CBU1494

3. (R)-Pantoate:beta-alanine ligase (AMP-forming)
   ATP + beta-Alanine + (R)-Pantoate => Diphosphate + AMP + Pantothenate  (cytoplasm)
   Genes: CBU2626

Subsystem: beta-Alanine metabolism